Path2Models BMID000000142197: Taurine and hypotaurine metabolism
Organism: Helicobacter pylori OK113
5 reactions and 7 genes.
The model assigns no subsystems; reactions are grouped by the KEGG pathway of their KEGG reaction, so a group may be only a fragment of its pathway. Arrows are two-way because the pipeline did not curate directions.

reaction | equation | compartment | EC | gene rule | PMID
L-Alanine:NAD+ oxidoreductase (deaminating) | H2O + L-alanine zwitterion + NAD(+) <-> H(+) + NADH(2-) + NH4(+) + pyruvate | intracellular | 1.4.1.1 | HPOK113_1457 | -
L-glutamate:NAD+ oxidoreductase (deaminating) | H2O + NAD(+) + L-glutamate <-> H(+) + NADH(2-) + NH4(+) + 2-oxoglutarate | intracellular | 1.4.1.2, 1.4.1.3, 1.4.1.4 | HPOK113_1035 or HPOK113_0685 | -
acetyl-CoA:phosphate acetyltransferase | CoA + acetyl phosphate(2-) <-> acetyl-CoA(4-) + phosphate | intracellular | 2.3.1.8 | HPOK113_0911 or HPOK113_0912 | -
(5-L-glutamyl)-peptide:taurine 5-glutamyltransferase | taurine + (5-L-Glutamyl)-peptide <-> a peptide + 5-Glutamyl-taurine | intracellular | 2.3.2.2 | HPOK113_1080 | -
ATP:acetate phosphotransferase | acetyl phosphate(2-) + ADP <-> acetate + ATP | intracellular | 2.7.2.1, 2.7.2.15 | HPOK113_0910 | -